# Sulfur cycle - Rhodopseudomonas palustris TIE-1
KEGG pathway rpt01320
Organism: Rhodopseudomonas palustris TIE-1 (Prokaryotes > Bacteria > Alphaproteobacteria > Rhodopseudomonas)
Genes are placed on KEGG's reference pathway by orthology. The organism may not use every step.
Class: Pathway map

Sulfur is one of the six most common chemical elements CHNOPS that constitute living organisms. This map shows a biogeochemical cycle of sulfur compounds and how different microorganisms are responsible for chemical transformations under different environments including atmospheric, hydrospheric and lithospheric environments. Details of chemical reactions and responsible enzymes are shown in map00920 for Sulfur metabolism. Here chemical transformations are represented by KEGG modules, including sulfur reduction from elemental sulfur to hydrogen sulfide by sulfur-reducing bacteria and archaea, sulfide oxidation from hydrogen sulfide to elemental sulfur by sulfur-oxidizing phototrophs, sulfur oxidataion from thiosulfate to sulfate by sulfur-oxidizing chemotrophs, dissimilatory sulfate reduction by sulfate-reducing bacteria and archaea, and assimilatory sulfate reduction by both prokaryotes and eukaryotes excluding animals.

Assimilatory sulfate reduction, sulfate => H2S (module M00176, complete in this genome)
Step 1: Sulfate => Adenylyl sulfate. ATP + Sulfate <=> Diphosphate + Adenylyl sulfate (R00529, EC 2.7.7.4). Catalysed by bifunctional enzyme CysN/CysC: Rpal_0824; sulfate adenylyltransferase subunit 2: Rpal_0823.
Step 2: Adenylyl sulfate => 3'-Phosphoadenylyl sulfate. ATP + Adenylyl sulfate <=> ADP + 3'-Phosphoadenylyl sulfate (R00509, EC 2.7.1.25). Catalysed by bifunctional enzyme CysN/CysC: Rpal_0824.
Step 3: 3'-Phosphoadenylyl sulfate => Sulfite. Thioredoxin + 3'-Phosphoadenylyl sulfate <=> Thioredoxin disulfide + Sulfite + Adenosine 3',5'-bisphosphate (R02021, EC 1.8.4.8). Catalysed by phosphoadenosine phosphosulfate reductase: Rpal_0822.
Step 4: Sulfite => Hydrogen sulfide. Hydrogen sulfide + 3 NADP+ + 3 H2O <=> Sulfite + 3 NADPH + 3 H+ (R00858, EC 1.8.1.2). Catalysed by sulfite reductase (NADPH) flavoprotein alpha-component: Rpal_4232; sulfite reductase (NADPH) hemoprotein beta-component: Rpal_4694.

Further reactions
* Thiosulfate => Tetrathionate. 2 Thiosulfate + 2 Ferricytochrome c <=> Tetrathionate + 2 Ferrocytochrome c (R00029, EC 1.8.2.2). Catalysed by thiosulfate dehydrogenase: Rpal_2214.
* Thiosulfate => Sulfate. Thiosulfate + 5 H2O + 8 Ferricytochrome c <=> 2 Sulfate + 8 Ferrocytochrome c + 10 H+ (R10151). Catalysed by L-cysteine S-thiosulfotransferase: Rpal_4961; L-cysteine S-thiosulfotransferase: Rpal_4962; S-sulfosulfanyl-L-cysteine sulfohydrolase: Rpal_4958; sulfane dehydrogenase subunit SoxC: Rpal_4957; sulfur-oxidizing protein SoxY: Rpal_1576, Rpal_4960; sulfur-oxidizing protein SoxZ: Rpal_1575, Rpal_4959; S-disulfanyl-L-cysteine oxidoreductase SoxD: Rpal_4956.
* Hydrogen sulfide => Sulfur. Hydrogen sulfide + 2 Ferricytochrome c <=> Sulfur + 2 Ferrocytochrome c + 2 H+ (R09499, EC 1.8.2.3). Catalysed by sulfide dehydrogenase [flavocytochrome c] flavoprotein chain: Rpal_1577, Rpal_4952, Rpal_4953; cytochrome subunit of sulfide dehydrogenase: Rpal_1578.
* Hydrogen sulfide => L-Cysteine. O-Acetyl-L-serine + Hydrogen sulfide <=> L-Cysteine + Acetate (R00897, EC 2.5.1.47). Catalysed by cysteine synthase: Rpal_0559, Rpal_2837.

Modules complete in this genome
* Cysteine biosynthesis, serine => cysteine (M00021)
* Assimilatory sulfate reduction, sulfate => H2S (M00176)
* Sulfur oxidation, SOX system, thiosulfate => sulfate (M00595)
* Sulfide oxidation, sulfide => sulfur (M00985)
